A KEGG organism pathway
Organism: Colwellia sp. Arc7-635 (Prokaryotes > Bacteria > other Gammaproteobacteria > Colwellia) (part 4 of 7)
Projected from a reference pathway through KEGG orthologs, so not all of it need apply to this organism.

Reaction sequence 58 (genes listed for only part of it):
Step 4: (R)-2,3-Dihydroxy-3-methylbutanoate <=> 3-Methyl-2-oxobutanoic acid. Reaction R04441. No gene is listed for this step.
Step 5: 3-Methyl-2-oxobutanoic acid <=> L-Valine. L-Valine + 2-Oxoglutarate <=> 3-Methyl-2-oxobutanoic acid + L-Glutamate (R01214, EC 2.6.1.42). Catalysed by branched-chain amino acid aminotransferase: EKO29_19675.
Step 6: New starting compound: 2-Oxobutanoate <=> (S)-2-Aceto-2-hydroxybutanoate. Pyruvate + 2-Oxobutanoate <=> (S)-2-Aceto-2-hydroxybutanoate + CO2 (R08648, EC 2.2.1.6). Catalysed by acetolactate synthase I/II/III large subunit: EKO29_19685; acetolactate synthase I/III small subunit: ilvN; acetolactate synthase II small subunit: EKO29_19680.
Step 7: (S)-2-Aceto-2-hydroxybutanoate <=> (R)-3-Hydroxy-3-methyl-2-oxopentanoate (R05069, EC 1.1.1.86). Catalysed by ketol-acid reductoisomerase: EKO29_19700.
Step 8: (R)-3-Hydroxy-3-methyl-2-oxopentanoate => (R)-2,3-Dihydroxy-3-methylpentanoate. (R)-2,3-Dihydroxy-3-methylpentanoate + NADP+ <=> (R)-3-Hydroxy-3-methyl-2-oxopentanoate + NADPH + H+ (R05068, EC 1.1.1.86). Catalysed by ketol-acid reductoisomerase: EKO29_19700.
Step 9: (R)-2,3-Dihydroxy-3-methylpentanoate <=> (S)-3-Methyl-2-oxopentanoic acid. Reaction R05070. No gene is listed for this step.
Step 10: (S)-3-Methyl-2-oxopentanoic acid <=> L-Isoleucine. L-Isoleucine + 2-Oxoglutarate <=> (S)-3-Methyl-2-oxopentanoic acid + L-Glutamate (R02199, EC 2.6.1.42). Catalysed by branched-chain amino acid aminotransferase: EKO29_19675.

Reaction sequence 59 (genes listed for only part of it):
Step 1: UDP-N-acetyl-alpha-D-glucosamine <=> UDP-3-O-(3-hydroxytetradecanoyl)-N-acetylglucosamine. (3R)-3-Hydroxytetradecanoyl-[acyl-carrier protein] + UDP-N-acetyl-alpha-D-glucosamine <=> Acyl-carrier protein + UDP-3-O-(3-hydroxytetradecanoyl)-N-acetylglucosamine (R04567, EC 2.3.1.129). Catalysed by UDP-N-acetylglucosamine acyltransferase: EKO29_08730.
Step 2: UDP-3-O-(3-hydroxytetradecanoyl)-N-acetylglucosamine <=> UDP-3-O-(3-hydroxytetradecanoyl)-D-glucosamine. UDP-3-O-(3-hydroxytetradecanoyl)-N-acetylglucosamine + H2O <=> UDP-3-O-(3-hydroxytetradecanoyl)-D-glucosamine + Acetate (R04587, EC 3.5.1.108). Catalysed by UDP-3-O-[3-hydroxymyristoyl] N-acetylglucosamine deacetylase: EKO29_17970.
Step 3: UDP-3-O-(3-hydroxytetradecanoyl)-D-glucosamine <=> UDP-2,3-bis(3-hydroxytetradecanoyl)glucosamine. UDP-3-O-(3-hydroxytetradecanoyl)-D-glucosamine + (3R)-3-Hydroxytetradecanoyl-[acyl-carrier protein] <=> UDP-2,3-bis(3-hydroxytetradecanoyl)glucosamine + Acyl-carrier protein (R04550, EC 2.3.1.191). Catalysed by UDP-3-O-[3-hydroxymyristoyl] glucosamine N-acyltransferase: lpxD (EKO29_08720).
Step 4: UDP-2,3-bis(3-hydroxytetradecanoyl)glucosamine <=> Lipid X. UDP-2,3-bis(3-hydroxytetradecanoyl)glucosamine + H2O <=> UMP + Lipid X (R04549, EC 3.6.1.54). Catalysed by UDP-2,3-diacylglucosamine hydrolase: EKO29_04745.
Step 5: UDP-2,3-bis(3-hydroxytetradecanoyl)glucosamine + Lipid X <=> Lipid A disaccharide. UDP-2,3-bis(3-hydroxytetradecanoyl)glucosamine + Lipid X <=> UDP + Lipid A disaccharide (R04606, EC 2.4.1.182). Catalysed by lipid-A-disaccharide synthase: EKO29_08735.
Step 6: Lipid A disaccharide <=> 2,3,2'3'-Tetrakis(3-hydroxytetradecanoyl)-D-glucosaminyl-1,6-beta-D-glucosamine 1,4'-bisphosphate. ATP + Lipid A disaccharide <=> ADP + 2,3,2'3'-Tetrakis(3-hydroxytetradecanoyl)-D-glucosaminyl-1,6-beta-D-glucosamine 1,4'-bisphosphate (R04657, EC 2.7.1.130). Catalysed by tetraacyldisaccharide 4'-kinase: EKO29_14095.
Step 7: 2,3,2'3'-Tetrakis(3-hydroxytetradecanoyl)-D-glucosaminyl-1,6-beta-D-glucosamine 1,4'-bisphosphate <=> 3-Deoxy-D-manno-octulosonyl-lipid IV(A). 2,3,2'3'-Tetrakis(3-hydroxytetradecanoyl)-D-glucosaminyl-1,6-beta-D-glucosamine 1,4'-bisphosphate + CMP-3-deoxy-D-manno-octulosonate <=> 3-Deoxy-D-manno-octulosonyl-lipid IV(A) + CMP (R04658, EC 2.4.99.12). Catalysed by 3-deoxy-D-manno-octulosonic-acid transferase: EKO29_19350.
Step 8: 3-Deoxy-D-manno-octulosonyl-lipid IV(A) <=> KDO2-lipid IVA. 3-Deoxy-D-manno-octulosonyl-lipid IV(A) + CMP-3-deoxy-D-manno-octulosonate <=> KDO2-lipid IVA + CMP (R05074, EC 2.4.99.13). Catalysed by 3-deoxy-D-manno-octulosonic-acid transferase: EKO29_19350.
Step 9: KDO2-lipid IVA <=> Lauroyl-KDO2-lipid IV(A). Dodecanoyl-[acyl-carrier protein] + KDO2-lipid IVA <=> Lauroyl-KDO2-lipid IV(A) + Acyl-carrier protein (R05146, EC 2.3.1.241). Catalysed by Kdo2-lipid IVA lauroyltransferase/acyltransferase: lpxL (EKO29_15265).
Step 10: Lauroyl-KDO2-lipid IV(A) <=> KDO2-lipid A. Reaction R05075. No gene is listed for this step.

Reaction sequence 60 (genes listed for only part of it):
Step 1: D-Ribulose 1,5-bisphosphate <=> 2-Phosphoglycolate + 3-Phospho-D-glycerate. Reaction R03140. No gene is listed for this step.
Step 2: 2-Phosphoglycolate <=> Glycolate. 2-Phosphoglycolate + H2O <=> Glycolate + Orthophosphate (R01334, EC 3.1.3.18). Catalysed by phosphoglycolate phosphatase: EKO29_13410.
Step 3: Glycolate + Oxygen <=> Glyoxylate + Hydrogen peroxide. Reaction R00475. No gene is listed for this step.
Step 4: Hydrogen peroxide => Oxygen. 2 Hydrogen peroxide <=> Oxygen + 2 H2O (R00009, EC 1.11.1.6). Catalysed by catalase: EKO29_05555.
Step 5: From the product of step 3: Glyoxylate + L-Glutamate <=> 2-Oxoglutarate + Glycine. Glycine + 2-Oxoglutarate <=> Glyoxylate + L-Glutamate (R00372, EC 2.6.1.44). Catalysed by alanine-glyoxylate transaminase / serine-glyoxylate transaminase / serine-pyruvate transaminase: EKO29_08800.
Alternative to step 5: Glyoxylate <=> Glycine. L-Alanine + Glyoxylate <=> Pyruvate + Glycine (R00369, EC 2.6.1.44). Catalysed by alanine-glyoxylate transaminase / serine-glyoxylate transaminase / serine-pyruvate transaminase: EKO29_08800.
Step 6: Glycine <=> L-Serine. 5,10-Methylenetetrahydrofolate + Glycine + H2O <=> Tetrahydrofolate + L-Serine (R00945, EC 2.1.2.1). Catalysed by glycine hydroxymethyltransferase: EKO29_13520, EKO29_17395.
Step 7: L-Serine + Glyoxylate <=> Hydroxypyruvate + Glycine (R00588, EC 2.6.1.45). Catalysed by alanine-glyoxylate transaminase / serine-glyoxylate transaminase / serine-pyruvate transaminase: EKO29_08800.
Step 8: Hydroxypyruvate <=> D-Glycerate. D-Glycerate + NAD+ <=> Hydroxypyruvate + NADH + H+ (R01388, EC 1.1.1.29, 1.1.1.81). Catalysed by glycerate dehydrogenase: EKO29_04140; glyoxylate/hydroxypyruvate reductase: EKO29_14525. Alternatively: D-Glycerate + NADP+ <=> Hydroxypyruvate + NADPH + H+ (R01392, EC 1.1.1.79, 1.1.1.81). Catalysed by glyoxylate/hydroxypyruvate reductase: EKO29_14525.
Step 9: D-Glycerate <=> 3-Phospho-D-glycerate. ATP + D-Glycerate <=> ADP + 3-Phospho-D-glycerate (R01514, EC 2.7.1.31). Catalysed by D-glycerate 3-kinase: EKO29_02045.
Step 10: From the product of step 7: Glycine <=> Ammonia. Reaction R01221 (gcvP, lpdA, gcvT, gcvH), as in step 4 of reaction sequence 38.

Reaction sequence 61 (genes listed for only part of it):
Step 1: Chorismate <=> 4-Hydroxybenzoate. Reaction R01302 (EKO29_19310), as in step 1 of reaction sequence 18.
Step 2: 4-Hydroxybenzoate + all-trans-Polyprenyl diphosphate <=> 4-Hydroxy-3-polyprenylbenzoate. Reaction R05000 (EKO29_19305), as in step 2 of reaction sequence 18.
Step 3: 4-Hydroxy-3-polyprenylbenzoate <=> 2-Polyprenylphenol. Reaction R04985 (EKO29_19885, EKO29_18990), as in step 3 of reaction sequence 18.
Step 4: 2-Polyprenylphenol <=> 2-Polyprenyl-6-hydroxyphenol. 2-Polyprenylphenol + NADPH + H+ + Oxygen <=> 2-Polyprenyl-6-hydroxyphenol + NADP+ + H2O (R08768, EC 1.14.13.240). Catalysed by 2-polyprenylphenol 6-hydroxylase: EKO29_13465.
Step 5: 2-Polyprenyl-6-hydroxyphenol <=> 2-Polyprenyl-6-methoxyphenol. Reaction R08769 (ubiG), as in step 5 of reaction sequence 18.
Step 6: 2-Polyprenyl-6-methoxyphenol <=> 2-Methoxy-6-all-trans-polyprenyl-1,4-benzoquinol. Reaction R12658. No gene is listed for this step.
Step 7: 2-Methoxy-6-all-trans-polyprenyl-1,4-benzoquinol <=> 5-Methoxy-2-methyl-3-(all-trans-polyprenyl)benzene-1,4-diol. Reaction R09737 (ubiE), as in step 7 of reaction sequence 18.
Step 8: 5-Methoxy-2-methyl-3-(all-trans-polyprenyl)benzene-1,4-diol <=> 3-Demethylubiquinol. 5-Methoxy-2-methyl-3-(all-trans-polyprenyl)benzene-1,4-diol + Reduced acceptor + Oxygen <=> 3-Demethylubiquinol + Acceptor + H2O (R12067, EC 1.14.99.60). Catalysed by 3-demethoxyubiquinol 3-hydroxylase: EKO29_05210.
Step 9: 3-Demethylubiquinol <=> Ubiquinol. Reaction R12657 (ubiG), as in step 9 of reaction sequence 18.

Reaction sequence 62 (genes listed for only part of it):
Step 1: Malonyl-[acyl-carrier protein] <=> Malonyl-[acp] methyl ester. S-Adenosyl-L-methionine + Malonyl-[acyl-carrier protein] <=> S-Adenosyl-L-homocysteine + Malonyl-[acp] methyl ester (R09543, EC 2.1.1.197). Catalysed by malonyl-CoA O-methyltransferase: bioC (EKO29_10615).
Step 2: Malonyl-[acp] methyl ester <=> 3-Ketoglutaryl-[acp] methyl ester. Malonyl-[acp] methyl ester + Malonyl-[acyl-carrier protein] <=> 3-Ketoglutaryl-[acp] methyl ester + CO2 + Acyl-carrier protein (R10115, EC 2.3.1.179, 2.3.1.41). Catalysed by 3-oxoacyl-[acyl-carrier-protein] synthase I: EKO29_15700; 3-oxoacyl-[acyl-carrier-protein] synthase II: fabF.
Step 3: 3-Ketoglutaryl-[acp] methyl ester <=> 3-Hydroxyglutaryl-[acp] methyl ester. 3-Ketoglutaryl-[acp] methyl ester + NADPH + H+ <=> 3-Hydroxyglutaryl-[acp] methyl ester + NADP+ (R10116, EC 1.1.1.100). Catalysed by 3-oxoacyl-[acyl-carrier protein] reductase: EKO29_05105, fabG, EKO29_12660.
Step 4: 3-Hydroxyglutaryl-[acp] methyl ester <=> Enoylglutaryl-[acp] methyl ester. 3-Hydroxyglutaryl-[acp] methyl ester <=> Enoylglutaryl-[acp] methyl ester + H2O (R10117, EC 4.2.1.59). Catalysed by 3-hydroxyacyl-[acyl-carrier-protein] dehydratase: fabZ.
Step 5: Enoylglutaryl-[acp] methyl ester <=> Glutaryl-[acp] methyl ester. Reaction R10118. No gene is listed for this step.
Step 6: Glutaryl-[acp] methyl ester <=> 3-Ketopimeloyl-[acp] methyl ester. Glutaryl-[acp] methyl ester + Malonyl-[acyl-carrier protein] <=> 3-Ketopimeloyl-[acp] methyl ester + CO2 + Acyl-carrier protein (R10119, EC 2.3.1.179, 2.3.1.41). Catalysed by 3-oxoacyl-[acyl-carrier-protein] synthase I: EKO29_15700; 3-oxoacyl-[acyl-carrier-protein] synthase II: fabF.
Step 7: 3-Ketopimeloyl-[acp] methyl ester <=> 3-Hydroxypimeloyl-[acp] methyl ester. 3-Ketopimeloyl-[acp] methyl ester + NADPH + H+ <=> 3-Hydroxypimeloyl-[acp] methyl ester + NADP+ (R10120, EC 1.1.1.100). Catalysed by 3-oxoacyl-[acyl-carrier protein] reductase: EKO29_05105, fabG, EKO29_12660.
Step 8: 3-Hydroxypimeloyl-[acp] methyl ester <=> Enoylpimeloyl-[acp] methyl ester. 3-Hydroxypimeloyl-[acp] methyl ester <=> Enoylpimeloyl-[acp] methyl ester + H2O (R10121, EC 4.2.1.59). Catalysed by 3-hydroxyacyl-[acyl-carrier-protein] dehydratase: fabZ.
Step 9: Enoylpimeloyl-[acp] methyl ester <=> Pimeloyl-[acyl-carrier protein] methyl ester. Reaction R10122. No gene is listed for this step.
Step 10: Pimeloyl-[acyl-carrier protein] methyl ester <=> Pimeloyl-[acyl-carrier protein]. Pimeloyl-[acyl-carrier protein] methyl ester + H2O <=> Pimeloyl-[acyl-carrier protein] + Methanol (R09725, EC 3.1.1.85). Catalysed by pimeloyl-[acyl-carrier protein] methyl ester esterase: bioH (EKO29_00960).

Reaction sequence 63 (genes listed for only part of it):
Step 1: D-Glyceraldehyde 3-phosphate + Pyruvate <=> 1-Deoxy-D-xylulose 5-phosphate. Pyruvate + D-Glyceraldehyde 3-phosphate <=> 1-Deoxy-D-xylulose 5-phosphate + CO2 (R05636, EC 2.2.1.7). Catalysed by 1-deoxy-D-xylulose-5-phosphate synthase: EKO29_17360.
Step 2: 1-Deoxy-D-xylulose 5-phosphate <=> 2-C-Methyl-D-erythritol 4-phosphate. 2-C-Methyl-D-erythritol 4-phosphate + NADP+ <=> 1-Deoxy-D-xylulose 5-phosphate + NADPH + H+ (R05688, EC 1.1.1.267). Catalysed by 1-deoxy-D-xylulose-5-phosphate reductoisomerase: EKO29_08700.
Step 3: 2-C-Methyl-D-erythritol 4-phosphate <=> 4-(Cytidine 5'-diphospho)-2-C-methyl-D-erythritol. 2-C-Methyl-D-erythritol 4-phosphate + CTP <=> 4-(Cytidine 5'-diphospho)-2-C-methyl-D-erythritol + Diphosphate (R05633, EC 2.7.7.60). Catalysed by 2-C-methyl-D-erythritol 4-phosphate cytidylyltransferase: EKO29_14840.
Step 4: 4-(Cytidine 5'-diphospho)-2-C-methyl-D-erythritol <=> 2-Phospho-4-(cytidine 5'-diphospho)-2-C-methyl-D-erythritol. 4-(Cytidine 5'-diphospho)-2-C-methyl-D-erythritol + ATP <=> 2-Phospho-4-(cytidine 5'-diphospho)-2-C-methyl-D-erythritol + ADP (R05634, EC 2.7.1.148). Catalysed by 4-diphosphocytidyl-2-C-methyl-D-erythritol kinase: EKO29_05265.
Step 5: 2-Phospho-4-(cytidine 5'-diphospho)-2-C-methyl-D-erythritol <=> 2-C-Methyl-D-erythritol 2,4-cyclodiphosphate. Reaction R05637. No gene is listed for this step.
Step 6: 2-C-Methyl-D-erythritol 2,4-cyclodiphosphate <=> 1-Hydroxy-2-methyl-2-butenyl 4-diphosphate. 2-C-Methyl-D-erythritol 2,4-cyclodiphosphate + 2 Reduced ferredoxin <=> 1-Hydroxy-2-methyl-2-butenyl 4-diphosphate + H2O + 2 Oxidized ferredoxin (R08689, EC 1.17.7.1). Catalysed by (E)-4-hydroxy-3-methylbut-2-enyl-diphosphate synthase: EKO29_04185. Alternatively: 1-Hydroxy-2-methyl-2-butenyl 4-diphosphate + H2O + Oxidized flavodoxin <=> 2-C-Methyl-D-erythritol 2,4-cyclodiphosphate + Reduced flavodoxin (R10859, EC 1.17.7.3). Catalysed by (E)-4-hydroxy-3-methylbut-2-enyl-diphosphate synthase: EKO29_04185.
Step 7: 1-Hydroxy-2-methyl-2-butenyl 4-diphosphate <=> Isopentenyl diphosphate. 1-Hydroxy-2-methyl-2-butenyl 4-diphosphate + 2 Reduced ferredoxin + 2 H+ <=> Isopentenyl diphosphate + 2 Oxidized ferredoxin + H2O (R05884, EC 1.17.7.4). Catalysed by 4-hydroxy-3-methylbut-2-en-1-yl diphosphate reductase: EKO29_13930.
Step 8: Isopentenyl diphosphate <=> Dimethylallyl diphosphate. Reaction R01123. No gene is listed for this step.

Reaction sequence 64 (genes listed for only part of it):
Step 1: L-Tryptophan <=> L-Formylkynurenine. L-Tryptophan + Oxygen <=> L-Formylkynurenine (R00678, EC 1.13.11.11). Catalysed by tryptophan 2,3-dioxygenase: kynA (EKO29_05065).
Step 2: L-Formylkynurenine <=> L-Kynurenine. Reaction R01959. No gene is listed for this step.
Step 3: L-Kynurenine <=> 3-Hydroxy-L-kynurenine. L-Kynurenine + Oxygen + NADPH + H+ <=> 3-Hydroxy-L-kynurenine + NADP+ + H2O (R01960, EC 1.14.13.9). Catalysed by kynurenine 3-monooxygenase: EKO29_05070.
Step 4: 3-Hydroxy-L-kynurenine <=> 3-Hydroxyanthranilate. 3-Hydroxy-L-kynurenine + H2O <=> 3-Hydroxyanthranilate + L-Alanine (R02668, EC 3.7.1.3). Catalysed by kynureninase: kynU (EKO29_05075).
Step 5: 3-Hydroxyanthranilate <=> 2-Amino-3-carboxymuconate semialdehyde. 3-Hydroxyanthranilate + Oxygen <=> 2-Amino-3-carboxymuconate semialdehyde (R02665, EC 1.13.11.6). Catalysed by 3-hydroxyanthranilate 3,4-dioxygenase: EKO29_05090.
Step 6: 2-Amino-3-carboxymuconate semialdehyde <=> Quinolinate. Quinolinate + H2O <=> 2-Amino-3-carboxymuconate semialdehyde (R04293). Non-enzymatic.
Step 7: Quinolinate <=> Nicotinate D-ribonucleotide. Reaction R03348 (EKO29_17905), as in step 3 of reaction sequence 29.
Step 8: Nicotinate D-ribonucleotide <=> Deamino-NAD+. Reaction R03005 (EKO29_16310), as in step 4 of reaction sequence 29.
Step 9: Deamino-NAD+ <=> NAD+. Reaction R00189 (EKO29_13880), as in step 5 of reaction sequence 29.

Reaction sequence 65 (genes listed for only part of it):
Step 1: Sulfur-carrier protein <=> Adenylyl-[sulfur-carrier protein]. Sulfur-carrier protein + ATP <=> Adenylyl-[sulfur-carrier protein] + Diphosphate (R07459, EC 2.7.7.73). Catalysed by sulfur carrier protein ThiS adenylyltransferase: EKO29_03995.
Step 2: Adenylyl-[sulfur-carrier protein] <=> Thiocarboxy-[sulfur-carrier protein]. [Enzyme]-S-sulfanylcysteine + Adenylyl-[sulfur-carrier protein] + Reduced acceptor <=> AMP + Thiocarboxy-[sulfur-carrier protein] + [Enzyme]-cysteine + Acceptor (R07461, EC 2.8.1.4). Catalysed by tRNA uracil 4-sulfurtransferase: thiI (EKO29_17335).
Step 3: New starting compound: Glycine <=> Iminoglycine. Glycine + Oxygen <=> Iminoglycine + Hydrogen peroxide (R07463, EC 1.4.3.19). Catalysed by glycine oxidase: EKO29_17520.
Step 4: 1-Deoxy-D-xylulose 5-phosphate + Iminoglycine + Thiocarboxy-[sulfur-carrier protein] <=> 2-[(2R,5Z)-2-Carboxy-4-methylthiazol-5(2H)-ylidene]ethyl phosphate. Reaction R10247. No gene is listed for this step.
Step 5: 2-[(2R,5Z)-2-Carboxy-4-methylthiazol-5(2H)-ylidene]ethyl phosphate <=> 2-(2-Carboxy-4-methylthiazol-5-yl)ethyl phosphate. Reaction R09977. No gene is listed for this step.
Step 6: New starting compound: Aminoimidazole ribotide <=> 4-Amino-2-methyl-5-(phosphooxymethyl)pyrimidine. Aminoimidazole ribotide + S-Adenosyl-L-methionine <=> 4-Amino-2-methyl-5-(phosphooxymethyl)pyrimidine + 5'-Deoxyadenosine + L-Methionine + Formate + CO (R03472, EC 4.1.99.17). Catalysed by phosphomethylpyrimidine synthase: thiC (EKO29_17515).
Step 7: 4-Amino-2-methyl-5-(phosphooxymethyl)pyrimidine <=> 4-Amino-5-hydroxymethyl-2-methylpyrimidine diphosphate. ATP + 4-Amino-2-methyl-5-(phosphooxymethyl)pyrimidine <=> ADP + 4-Amino-5-hydroxymethyl-2-methylpyrimidine diphosphate (R04509, EC 2.7.4.7). Catalysed by hydroxymethylpyrimidine kinase / phosphomethylpyrimidine kinase / thiamine-phosphate diphosphorylase: EKO29_17535.
Step 8: 4-Amino-5-hydroxymethyl-2-methylpyrimidine diphosphate + 2-(2-Carboxy-4-methylthiazol-5-yl)ethyl phosphate <=> Thiamin monophosphate. 4-Amino-5-hydroxymethyl-2-methylpyrimidine diphosphate + 2-(2-Carboxy-4-methylthiazol-5-yl)ethyl phosphate <=> Thiamin monophosphate + Diphosphate + CO2 (R10712, EC 2.5.1.3). Catalysed by hydroxymethylpyrimidine kinase / phosphomethylpyrimidine kinase / thiamine-phosphate diphosphorylase: EKO29_17535.
Step 9: Thiamin monophosphate <=> Thiamin diphosphate. ATP + Thiamin monophosphate <=> ADP + Thiamin diphosphate (R00617, EC 2.7.4.16). Catalysed by thiamine-monophosphate kinase: thiL (EKO29_16680).

Reaction sequence 66 (genes listed for only part of it):
Step 1: GTP <=> Formamidopyrimidine nucleoside triphosphate. Reaction R00428 (EKO29_18630), as in step 1 of reaction sequence 4.
Step 2: Formamidopyrimidine nucleoside triphosphate <=> 2,5-Diaminopyrimidine nucleoside triphosphate. Reaction R05046 (EKO29_18630), as in step 2 of reaction sequence 4.
Step 3: 2,5-Diaminopyrimidine nucleoside triphosphate <=> 2,5-Diamino-6-(5'-triphosphoryl-3',4'-trihydroxy-2'-oxopentyl)-amino-4-oxopyrimidine. Reaction R05048 (EKO29_18630), as in step 3 of reaction sequence 4.
Step 4: 2,5-Diamino-6-(5'-triphosphoryl-3',4'-trihydroxy-2'-oxopentyl)-amino-4-oxopyrimidine <=> 7,8-Dihydroneopterin 3'-triphosphate. Reaction R04639 (EKO29_18630), as in step 4 of reaction sequence 4.
Step 5: 7,8-Dihydroneopterin 3'-triphosphate <=> 6-Carboxy-5,6,7,8-tetrahydropterin. Reaction R09959. No gene is listed for this step.
Step 6: 6-Carboxy-5,6,7,8-tetrahydropterin <=> 7-Carboxy-7-carbaguanine. 6-Carboxy-5,6,7,8-tetrahydropterin <=> 7-Carboxy-7-carbaguanine + Ammonia (R10002, EC 4.3.99.3). Catalysed by 7-carboxy-7-deazaguanine synthase: queE (EKO29_11805).
Step 7: 7-Carboxy-7-carbaguanine <=> 7-Cyano-7-carbaguanine. 2 ATP + Ammonia + 7-Carboxy-7-carbaguanine <=> 2 AMP + 2 Diphosphate + 7-Cyano-7-carbaguanine (R09978, EC 6.3.4.20). Catalysed by 7-cyano-7-deazaguanine synthase: queC (EKO29_11810).
Step 8: 7-Cyano-7-carbaguanine <=> 7-Aminomethyl-7-carbaguanine. 7-Aminomethyl-7-carbaguanine + 2 NADP+ <=> 7-Cyano-7-carbaguanine + 2 NADPH + 2 H+ (R07605, EC 1.7.1.13). Catalysed by 7-cyano-7-deazaguanine reductase: queF (EKO29_08575).

Reaction sequence 67:
Step 1: L-Glutamine <=> Carbamoyl phosphate. 2 ATP + L-Glutamine + HCO3- + H2O <=> 2 ADP + Orthophosphate + L-Glutamate + Carbamoyl phosphate (R00575, EC 6.3.5.5). Catalysed by carbamoyl-phosphate synthase large subunit: EKO29_06335; carbamoyl-phosphate synthase small subunit: EKO29_06330.
Step 2: Carbamoyl phosphate <=> N-Carbamoyl-L-aspartate. Carbamoyl phosphate + L-Aspartate <=> Orthophosphate + N-Carbamoyl-L-aspartate (R01397, EC 2.1.3.2). Catalysed by aspartate carbamoyltransferase catalytic subunit: EKO29_18405.
Step 3: N-Carbamoyl-L-aspartate <=> (S)-Dihydroorotate. (S)-Dihydroorotate + H2O <=> N-Carbamoyl-L-aspartate (R01993, EC 3.5.2.3). Catalysed by dihydroorotase: EKO29_09810.
Step 4: (S)-Dihydroorotate <=> Orotate. (S)-Dihydroorotate + Quinone <=> Orotate + Hydroquinone (R01868, EC 1.3.5.2). Catalysed by dihydroorotate dehydrogenase: EKO29_11860.
Step 5: Orotate + 5-Phospho-alpha-D-ribose 1-diphosphate <=> Orotidine 5'-phosphate. Orotidine 5'-phosphate + Diphosphate <=> Orotate + 5-Phospho-alpha-D-ribose 1-diphosphate (R01870, EC 2.4.2.10). Catalysed by orotate phosphoribosyltransferase: EKO29_00975.
Step 6: Orotidine 5'-phosphate <=> UMP. Orotidine 5'-phosphate <=> UMP + CO2 (R00965, EC 4.1.1.23). Catalysed by orotidine-5'-phosphate decarboxylase: EKO29_10910.

Reaction sequence 68 (genes listed for only part of it):
Step 1: L-Tryptophan <=> L-Formylkynurenine. Reaction R00678 (kynA), as in step 1 of reaction sequence 64.
Step 2: L-Formylkynurenine <=> L-Kynurenine. Reaction R01959. No gene is listed for this step.
Step 3: L-Kynurenine <=> 3-Hydroxy-L-kynurenine. Reaction R01960 (EKO29_05070), as in step 3 of reaction sequence 64.
Step 4: 3-Hydroxy-L-kynurenine <=> 3-Hydroxyanthranilate. Reaction R02668 (kynU), as in step 4 of reaction sequence 64.
Step 5: 3-Hydroxyanthranilate <=> 2-Amino-3-carboxymuconate semialdehyde. Reaction R02665 (EKO29_05090), as in step 5 of reaction sequence 64.
Step 6: 2-Amino-3-carboxymuconate semialdehyde <=> 2-Aminomuconate semialdehyde. 2-Amino-3-carboxymuconate semialdehyde <=> 2-Aminomuconate semialdehyde + CO2 (R04323, EC 4.1.1.45). Catalysed by aminocarboxymuconate-semialdehyde decarboxylase: EKO29_05085.
Step 7: 2-Aminomuconate semialdehyde <=> 2-Aminomuconate. 2-Aminomuconate semialdehyde + NAD+ + H2O <=> 2-Aminomuconate + H+ + NADH (R03889, EC 1.2.1.32). Catalysed by aminomuconate-semialdehyde/2-hydroxymuconate-6-semialdehyde dehydrogenase: EKO29_05100.

Reaction sequence 69:
Step 1: L-Valine <=> 3-Methyl-2-oxobutanoic acid. Reaction R01214 (EKO29_19675), as in step 5 of reaction sequence 58.
Step 2: 3-Methyl-2-oxobutanoic acid <=> 2-Dehydropantoate. 5,10-Methylenetetrahydrofolate + 3-Methyl-2-oxobutanoic acid + H2O <=> Tetrahydrofolate + 2-Dehydropantoate (R01226, EC 2.1.2.11). Catalysed by 3-methyl-2-oxobutanoate hydroxymethyltransferase: panB (EKO29_03335).
Step 3: 2-Dehydropantoate <=> (R)-Pantoate. (R)-Pantoate + NADP+ <=> 2-Dehydropantoate + NADPH + H+ (R02472, EC 1.1.1.169). Catalysed by 2-dehydropantoate 2-reductase: EKO29_06310, EKO29_17330.
Step 4: New starting compound: L-Aspartate <=> beta-Alanine. L-Aspartate <=> beta-Alanine + CO2 (R00489, EC 4.1.1.11). Catalysed by aspartate 1-decarboxylase: panP (EKO29_03325).
Step 5: (R)-Pantoate + beta-Alanine <=> Pantothenate. ATP + (R)-Pantoate + beta-Alanine <=> AMP + Diphosphate + Pantothenate (R02473, EC 6.3.2.1). Catalysed by pantoate--beta-alanine ligase: EKO29_03330.

Reaction sequence 70 (genes listed for only part of it):
Step 1: L-Tyrosine <=> 3-(4-Hydroxyphenyl)pyruvate. L-Tyrosine + 2-Oxoglutarate <=> 3-(4-Hydroxyphenyl)pyruvate + L-Glutamate (R00734, EC 2.6.1.1, 2.6.1.9). Catalysed by aspartate aminotransferase: EKO29_19570; histidinol-phosphate aminotransferase: EKO29_08455.
Step 2: 3-(4-Hydroxyphenyl)pyruvate <=> Homogentisate. 3-(4-Hydroxyphenyl)pyruvate + Oxygen <=> Homogentisate + CO2 (R02521, EC 1.13.11.27). Catalysed by 4-hydroxyphenylpyruvate dioxygenase: hppD (EKO29_16270).
Step 3: Homogentisate <=> 4-Maleylacetoacetate. Reaction R02519. No gene is listed for this step.
Step 4: 4-Maleylacetoacetate <=> 4-Fumarylacetoacetate (R03181, EC 5.2.1.2). Catalysed by maleylacetoacetate isomerase: maiA (EKO29_04910).
Step 5: 4-Fumarylacetoacetate <=> Acetoacetate + Fumarate. Acetoacetate + Fumarate <=> 4-Fumarylacetoacetate + H2O (R01364, EC 3.7.1.2). Catalysed by fumarylacetoacetase: fahA (EKO29_15380).

Reaction sequence 71 (genes listed for only part of it):
Step 1: L-Histidine <=> Urocanate. L-Histidine <=> Urocanate + Ammonia (R01168, EC 4.3.1.3). Catalysed by histidine ammonia-lyase: hutH (EKO29_02420).
Step 2: Urocanate <=> 4-Imidazolone-5-propanoate. 4-Imidazolone-5-propanoate <=> Urocanate + H2O (R02914, EC 4.2.1.49). Catalysed by urocanate hydratase: EKO29_02415.
Step 3: 4-Imidazolone-5-propanoate <=> N-Formimino-L-glutamate. 4-Imidazolone-5-propanoate + H2O <=> N-Formimino-L-glutamate (R02288, EC 3.5.2.7). Catalysed by imidazolonepropionase: EKO29_02430.
Step 4: N-Formimino-L-glutamate <=> N-Formyl-L-glutamate. Reaction R02286. No gene is listed for this step.
Step 5: N-Formyl-L-glutamate <=> L-Glutamate. N-Formyl-L-glutamate + H2O <=> Formate + L-Glutamate (R00525, EC 3.5.1.68). Catalysed by N-formylglutamate deformylase: hutG (EKO29_19105).

Reaction sequence 72 (genes listed for only part of it):
Step 1: Xanthine <=> Urate. Reaction R02103 (xdhA, xdhB), as in step 7 of reaction sequence 26.
Step 2: Urate <=> 5-Hydroxyisourate. Reaction R02106 or R09514. No gene is listed for this step.
Step 3: 5-Hydroxyisourate <=> 5-Hydroxy-2-oxo-4-ureido-2,5-dihydro-1H-imidazole-5-carboxylate. 5-Hydroxyisourate + H2O <=> 5-Hydroxy-2-oxo-4-ureido-2,5-dihydro-1H-imidazole-5-carboxylate (R06601, EC 3.5.2.17). Catalysed by 5-hydroxyisourate hydrolase: uraH (EKO29_11045).
Step 4: 5-Hydroxy-2-oxo-4-ureido-2,5-dihydro-1H-imidazole-5-carboxylate <=> (S)-Allantoin. 5-Hydroxy-2-oxo-4-ureido-2,5-dihydro-1H-imidazole-5-carboxylate <=> (S)-Allantoin + CO2 (R06604, EC 4.1.1.97). Catalysed by 2-oxo-4-hydroxy-4-carboxy-5-ureidoimidazoline decarboxylase: uraD (EKO29_11050).
Step 5: (S)-Allantoin <=> Allantoate. (S)-Allantoin + H2O <=> Allantoate (R02425, EC 3.5.2.5). Catalysed by allantoinase: allB (EKO29_11055).
Step 6: Allantoate <=> Urea. Reaction R02422. No gene is listed for this step.

Reaction sequence 73 (genes listed for only part of it):
Step 1: UDP <=> dUDP. Reaction R02018 (EKO29_10965, EKO29_17210, EKO29_10970), as in step 7 of reaction sequence 15.
Step 2: dUDP <=> dUTP. Reaction R02331 (EKO29_04165), as in step 8 of reaction sequence 15.
Step 3: dUTP <=> dUMP. Reaction R02100. No gene is listed for this step.
Step 4: dUMP <=> dTMP. dUMP + 5,10-Methylenetetrahydrofolate <=> Dihydrofolate + dTMP (R02101, EC 2.1.1.45). Catalysed by thymidylate synthase: EKO29_15550.
Step 5: dTMP <=> dTDP. Reaction R02094. No gene is listed for this step.
Step 6: dTDP <=> dTTP. ATP + dTDP <=> ADP + dTTP (R02093, EC 2.7.4.6). Catalysed by nucleoside-diphosphate kinase: EKO29_04165.

Reaction sequence 74:
Step 1: Chorismate <=> Prephenate (R01715, EC 5.4.99.5). Catalysed by chorismate mutase / prephenate dehydratase: pheA (EKO29_17170); chorismate mutase / prephenate dehydrogenase: EKO29_17225.
Step 2: Prephenate <=> Phenylpyruvate. Prephenate <=> Phenylpyruvate + H2O + CO2 (R01373, EC 4.2.1.51). Catalysed by chorismate mutase / prephenate dehydratase: pheA.
Step 3: Phenylpyruvate <=> L-Phenylalanine. L-Phenylalanine + 2-Oxoglutarate <=> Phenylpyruvate + L-Glutamate (R00694, EC 2.6.1.1, 2.6.1.9). Catalysed by aspartate aminotransferase: EKO29_19570; histidinol-phosphate aminotransferase: EKO29_08455.

Reaction sequence 75 (genes listed for only part of it):
Step 1: UMP <=> UDP. ATP + UMP <=> ADP + UDP (R00158, EC 2.7.4.22). Catalysed by uridylate kinase: EKO29_08680.
Step 2: UDP <=> UTP. ATP + UDP <=> ADP + UTP (R00156, EC 2.7.4.6). Catalysed by nucleoside-diphosphate kinase: EKO29_04165.
Step 3: UTP <=> CTP. Reaction R00571 or R00573. No gene is listed for this step.
Step 4: CTP <=> CDP. ATP + CDP <=> ADP + CTP (R00570, EC 2.7.4.6). Catalysed by nucleoside-diphosphate kinase: EKO29_04165.

Reaction sequence 76 (genes listed for only part of it):
Step 1: Sedoheptulose 7-phosphate <=> D-glycero-beta-D-manno-Heptose 7-phosphate. Reaction R05645. No gene is listed for this step.
Step 2: D-glycero-beta-D-manno-Heptose 7-phosphate <=> D-glycero-beta-D-manno-Heptose 1,7-bisphosphate. ATP + D-glycero-beta-D-manno-Heptose 7-phosphate <=> ADP + D-glycero-beta-D-manno-Heptose 1,7-bisphosphate (R05646, EC 2.7.1.167). Catalysed by D-beta-D-heptose 7-phosphate kinase / D-beta-D-heptose 1-phosphate adenosyltransferase: hldE (EKO29_15260).
Step 3: D-glycero-beta-D-manno-Heptose 1,7-bisphosphate <=> D-glycero-beta-D-manno-Heptose 1-phosphate. D-glycero-beta-D-manno-Heptose 1,7-bisphosphate + H2O <=> D-glycero-beta-D-manno-Heptose 1-phosphate + Orthophosphate (R05647, EC 3.1.3.82). Catalysed by D-glycero-D-manno-heptose 1,7-bisphosphate phosphatase: EKO29_12655.
Step 4: D-glycero-beta-D-manno-Heptose 1-phosphate <=> ADP-D-glycero-beta-D-manno-heptose. ATP + D-glycero-beta-D-manno-Heptose 1-phosphate <=> Diphosphate + ADP-D-glycero-beta-D-manno-heptose (R05644, EC 2.7.7.70). Catalysed by D-beta-D-heptose 7-phosphate kinase / D-beta-D-heptose 1-phosphate adenosyltransferase: hldE.
Step 5: ADP-D-glycero-beta-D-manno-heptose <=> ADP-L-glycero-beta-D-manno-heptose. Reaction R05176. No gene is listed for this step.

Reaction sequence 77 (genes listed for only part of it):
Step 1: Tetrahydrofolate <=> 5,10-Methylenetetrahydrofolate. Reaction R00945 (EKO29_13520, EKO29_17395), as in step 6 of reaction sequence 60.
Step 2: 5,10-Methylenetetrahydrofolate <=> 5,10-Methenyltetrahydrofolate. 5,10-Methylenetetrahydrofolate + NADP+ <=> 5,10-Methenyltetrahydrofolate + NADPH (R01220, EC 1.5.1.5). Catalysed by methylenetetrahydrofolate dehydrogenase (NADP+) / methenyltetrahydrofolate cyclohydrolase: folD (EKO29_04760), folD (EKO29_12625).
Step 3: 5,10-Methenyltetrahydrofolate <=> 10-Formyltetrahydrofolate. 5,10-Methenyltetrahydrofolate + H2O <=> 10-Formyltetrahydrofolate + H+ (R01655, EC 3.5.4.9). Catalysed by methylenetetrahydrofolate dehydrogenase (NADP+) / methenyltetrahydrofolate cyclohydrolase: folD.
Step 4: 10-Formyltetrahydrofolate <=> Tetrahydrofolate. Reaction R00943. No gene is listed for this step.

Reaction sequence 78 (genes listed for only part of it):
Step 1: Pyruvate <=> (R)-2-Methylmalate. Reaction R07399. No gene is listed for this step.
Step 2: (R)-2-Methylmalate <=> 2-Methylmaleate. (R)-2-Methylmalate <=> 2-Methylmaleate + H2O (R03896, EC 4.2.1.35). Catalysed by 3-isopropylmalate/(R)-2-methylmalate dehydratase large subunit: leuC; 3-isopropylmalate/(R)-2-methylmalate dehydratase small subunit: leuD.
Step 3: 2-Methylmaleate <=> D-erythro-3-Methylmalate. 2-Methylmaleate + H2O <=> D-erythro-3-Methylmalate (R03898, EC 4.2.1.35). Catalysed by 3-isopropylmalate/(R)-2-methylmalate dehydratase large subunit: leuC; 3-isopropylmalate/(R)-2-methylmalate dehydratase small subunit: leuD.
Step 4: D-erythro-3-Methylmalate <=> 2-Oxobutanoate. 2-Oxobutanoate + CO2 + NADH + H+ <=> D-erythro-3-Methylmalate + NAD+ (R00994, EC 1.1.1.85). Catalysed by 3-isopropylmalate dehydrogenase: leuB.

Reaction sequence 79 (genes listed for only part of it):
Step 1: L-Arginine <=> N2-Succinyl-L-arginine. Succinyl-CoA + L-Arginine <=> CoA + N2-Succinyl-L-arginine (R00832, EC 2.3.1.109). Catalysed by arginine N-succinyltransferase: astA (EKO29_19040).
Step 2: N2-Succinyl-L-arginine <=> N2-Succinyl-L-ornithine. Reaction R04189. No gene is listed for this step.
Step 3: N2-Succinyl-L-ornithine <=> N-Succinyl-L-glutamate 5-semialdehyde. Reaction R04217. No gene is listed for this step.
Step 4: N-Succinyl-L-glutamate 5-semialdehyde <=> N-Succinyl-L-glutamate. N-Succinyl-L-glutamate 5-semialdehyde + NAD+ + H2O <=> N-Succinyl-L-glutamate + NADH + H+ (R05049, EC 1.2.1.71). Catalysed by succinylglutamic semialdehyde dehydrogenase: astD (EKO29_19045).
Step 5: N-Succinyl-L-glutamate <=> L-Glutamate. N-Succinyl-L-glutamate + H2O <=> L-Glutamate + Succinate (R00411, EC 3.5.1.96). Catalysed by succinylglutamate desuccinylase: astE (EKO29_05630).

Reaction sequence 80 (genes listed for only part of it):
Step 1: 5-(2-Hydroxyethyl)-4-methylthiazole <=> 4-Methyl-5-(2-phosphooxyethyl)thiazole. Reaction R04448. No gene is listed for this step.
Step 2: New starting compound: 4-Amino-5-hydroxymethyl-2-methylpyrimidine <=> 4-Amino-2-methyl-5-(phosphooxymethyl)pyrimidine. ATP + 4-Amino-5-hydroxymethyl-2-methylpyrimidine <=> ADP + 4-Amino-2-methyl-5-(phosphooxymethyl)pyrimidine (R03471, EC 2.7.1.49). Catalysed by hydroxymethylpyrimidine kinase / phosphomethylpyrimidine kinase / thiamine-phosphate diphosphorylase: EKO29_17535.
Step 3: 4-Amino-2-methyl-5-(phosphooxymethyl)pyrimidine <=> 4-Amino-5-hydroxymethyl-2-methylpyrimidine diphosphate. Reaction R04509 (EKO29_17535), as in step 7 of reaction sequence 65.
Step 4: 4-Amino-5-hydroxymethyl-2-methylpyrimidine diphosphate + 4-Methyl-5-(2-phosphooxyethyl)thiazole <=> Thiamin monophosphate. 4-Amino-5-hydroxymethyl-2-methylpyrimidine diphosphate + 4-Methyl-5-(2-phosphooxyethyl)thiazole <=> Diphosphate + Thiamin monophosphate (R03223, EC 2.5.1.3). Catalysed by hydroxymethylpyrimidine kinase / phosphomethylpyrimidine kinase / thiamine-phosphate diphosphorylase: EKO29_17535.

Reaction sequence 81 (genes listed for only part of it):
Step 1: UDP-N-acetyl-alpha-D-glucosamine <=> UDP-2-acetamido-2,6-dideoxy-beta-L-arabino-hexos-4-ulose. UDP-N-acetyl-alpha-D-glucosamine <=> UDP-2-acetamido-2,6-dideoxy-beta-L-arabino-hexos-4-ulose + H2O (R09697, EC 4.2.1.115). Catalysed by UDP-N-acetylglucosamine 4,6-dehydratase: pseB (EKO29_16610).
Step 2: UDP-2-acetamido-2,6-dideoxy-beta-L-arabino-hexos-4-ulose <=> UDP-4-amino-4,6-dideoxy-N-acetyl-beta-L-altrosamine. Reaction R09825. No gene is listed for this step.

The pathway described above: Metabolic pathways - Colwellia sp. Arc7-635
KEGG pathway cov01100
